One subsystem of Model Exported from COBRA Toolbox (emilpaulitz/PCM), a genome-scale metabolic model of an organism or community that the file does not name: 7 reactions and 102 genes.

1. ATP phosphohydrolase, EC 3.6.1.5, 3.6.1.8, 3.6.1.15, 3.6.1.-, 7.1.2.2
   H2O, water + Adenosine 5-triphosphate -> Adenosine 5-diphosphate + Orthophosphate + H+, proton  (chloroplast)
   Genes: ATZin9_1G28430 and ATZin9_5G64330

2. ATPase_h, EC 3.6.3.14
   Adenosine 5-diphosphate [chloroplast] + Orthophosphate [chloroplast] + 4 H+, proton [thylakoidLumen] <-> H2O, water [chloroplast] + Adenosine 5-triphosphate [chloroplast] + 3 H+, proton [chloroplast]
   Genes: (ATZin9_CG10050 or ATZin9_CG10150 or ATZin9_CG11130) and AtCg00130 and ATZin9_CG11120 and (ATZin9_CG10060 or ATZin9_CG10160 or ATZin9_CG11110) and (ATZin9_CG10260 or ATZin9_CG10480 or ATZin9_CG10600 or ATZin9_CG10660 or ATZin9_CG10730) and (ATZin9_CG10270 or ATZin9_CG10490 or ATZin9_CG10610 or ATZin9_CG10670 or ATZin9_CG10740)

3. photosystem II, EC 1.10.3.9
   2 H2O, water [chloroplast] + 4 H+, proton [chloroplast] + 4 Photon [chloroplast] + 2 Plastoquinone-9 [chloroplast] -> O2, oxygen [chloroplast] + 2 Plastoquinol-9 [chloroplast] + 4 H+, proton [thylakoidLumen]
   Genes: ((ATZin9_CG10040 or ATZin9_CG10140 or ATZin9_CG11140 or ATZin9_CG11200) and AtCg00070 and AtCg00080 and AtCg00220 and AtCg00270 and (ATZin9_CG10200 or ATZin9_CG10440) and AtCg00300 and AtCg00550 and AtCg00560 and AtCg00570 and AtCg00580 and (ATZin9_CG10320 or ATZin9_CG10540 or ATZin9_CG10790 or ATZin9_CG10860 or ATZin9_CG10930) and AtCg00690 and AtCg00700 and (ATZin9_CG10330 or ATZin9_CG10550 or ATZin9_CG10800 or ATZin9_CG10870 or ATZin9_CG10940) and ATZin9_1G15510 and ATZin9_1G42340 and ATZin9_1G59980 and ATZin9_1G70640 and ATZin9_2G15290 and ATZin9_2G30920 and ATZin9_3G30300 and (ATZin9_3G46220 or ATZin9_5G64690) and ATZin9_4G14790) or ((ATZin9_CG10040 or ATZin9_CG10140 or ATZin9_CG11140 or ATZin9_CG11200) and AtCg00070 and AtCg00080 and AtCg00220 and AtCg00270 and (ATZin9_CG10200 or ATZin9_CG10440) and AtCg00300 and AtCg00550 and AtCg00560 and AtCg00570 and AtCg00580 and (ATZin9_CG10320 or ATZin9_CG10540 or ATZin9_CG10790 or ATZin9_CG10860 or ATZin9_CG10930) and AtCg00690 and AtCg00700 and (ATZin9_CG10330 or ATZin9_CG10550 or ATZin9_CG10800 or ATZin9_CG10870 or ATZin9_CG10940) and ATZin9_1G15510 and ATZin9_1G42340 and ATZin9_1G59980 and ATZin9_1G70640 and ATZin9_2G15290 and ATZin9_2G30920 and ATZin9_3G30300 and (ATZin9_3G46220 or ATZin9_5G64690) and ATZin9_4G28790) or ((ATZin9_CG10040 or ATZin9_CG10140 or ATZin9_CG11140 or ATZin9_CG11200) and AtCg00070 and AtCg00080 and AtCg00220 and AtCg00270 and (ATZin9_CG10200 or ATZin9_CG10440) and AtCg00300 and AtCg00550 and AtCg00560 and AtCg00570 and AtCg00580 and (ATZin9_CG10320 or ATZin9_CG10540 or ATZin9_CG10790 or ATZin9_CG10860 or ATZin9_CG10930) and AtCg00690 and AtCg00700 and (ATZin9_CG10330 or ATZin9_CG10550 or ATZin9_CG10800 or ATZin9_CG10870 or ATZin9_CG10940) and ATZin9_1G15510 and ATZin9_1G42340 and ATZin9_1G59980 and ATZin9_1G70640 and ATZin9_2G15290 and ATZin9_2G30920 and ATZin9_3G30300 and ATZin9_4G14790 and (ATZin9_3G46220 or ATZin9_5G64690)) or ((ATZin9_CG10040 or ATZin9_CG10140 or ATZin9_CG11140 or ATZin9_CG11200) and AtCg00070 and AtCg00080 and AtCg00220 and AtCg00270 and (ATZin9_CG10200 or ATZin9_CG10440) and AtCg00300 and AtCg00550 and AtCg00560 and AtCg00570 and AtCg00580 and (ATZin9_CG10320 or ATZin9_CG10540 or ATZin9_CG10790 or ATZin9_CG10860 or ATZin9_CG10930) and AtCg00690 and AtCg00700 and (ATZin9_CG10330 or ATZin9_CG10550 or ATZin9_CG10800 or ATZin9_CG10870 or ATZin9_CG10940) and ATZin9_1G15510 and ATZin9_1G42340 and ATZin9_1G59980 and ATZin9_1G70640 and ATZin9_2G15290 and ATZin9_2G30920 and ATZin9_3G30300 and ATZin9_4G28790 and (ATZin9_3G46220 or ATZin9_5G64690))

4. Plastoquinol:oxidized-plastocyanin oxidoreductase, EC 7.1.1.6
   2 H+, proton [chloroplast] + 2 Oxidized plastocyanin [chloroplast] + Plastoquinol-9 [chloroplast] -> 2 Reduced plastocyanin [chloroplast] + Plastoquinone-9 [chloroplast] + 4 H+, proton [thylakoidLumen]
   Genes: ATZin9_4G14180

5. photosystem I, EC 1.97.1.12
   Oxidized ferredoxin + Photon + Reduced plastocyanin -> Reduced ferredoxin + Oxidized plastocyanin  (chloroplast)
   Genes: ((ATZin9_CG10220 or ATZin9_CG10460 or ATZin9_CG10570) and (ATZin9_CG10220 or ATZin9_CG10460 or ATZin9_CG10570) and AtCg00510 and AtCg00630 and AtCg01060 and (ATZin9_1G12020 or ATZin9_4G13660) and ATZin9_1G17210 and ATZin9_1G36990 and ATZin9_1G37890 and (ATZin9_1G47310 or ATZin9_3G25330) and ATZin9_1G49840 and ATZin9_2G21340 and ATZin9_2G46810 and ATZin9_4G20440 and ATZin9_5G62090) or ((ATZin9_CG10220 or ATZin9_CG10460 or ATZin9_CG10570) and (ATZin9_CG10220 or ATZin9_CG10460 or ATZin9_CG10570) and AtCg00510 and AtCg00630 and AtCg01060 and (ATZin9_1G12020 or ATZin9_4G13660) and ATZin9_1G17210 and ATZin9_1G36990 and ATZin9_1G37890 and ATZin9_1G49840 and ATZin9_2G21340 and ATZin9_2G46810 and (ATZin9_1G47310 or ATZin9_3G25330) and ATZin9_4G20440 and ATZin9_5G62090) or ((ATZin9_CG10220 or ATZin9_CG10460 or ATZin9_CG10570) and (ATZin9_CG10220 or ATZin9_CG10460 or ATZin9_CG10570) and AtCg00510 and AtCg00630 and AtCg01060 and (ATZin9_1G12020 or ATZin9_4G13660) and ATZin9_1G17210 and ATZin9_1G36990 and ATZin9_1G37890 and (ATZin9_1G47310 or ATZin9_3G25330) and ATZin9_1G49840 and ATZin9_2G46810 and ATZin9_4G20440 and ATZin9_4G36360 and ATZin9_5G62090) or ((ATZin9_CG10220 or ATZin9_CG10460 or ATZin9_CG10570) and (ATZin9_CG10220 or ATZin9_CG10460 or ATZin9_CG10570) and AtCg00510 and AtCg00630 and AtCg01060 and ATZin9_1G17210 and ATZin9_1G36990 and ATZin9_1G37890 and (ATZin9_1G47310 or ATZin9_3G25330) and ATZin9_1G49840 and ATZin9_2G21340 and ATZin9_2G46810 and (ATZin9_1G12020 or ATZin9_4G13660) and ATZin9_4G20440 and ATZin9_5G62090) or ((ATZin9_CG10220 or ATZin9_CG10460 or ATZin9_CG10570) and (ATZin9_CG10220 or ATZin9_CG10460 or ATZin9_CG10570) and AtCg00510 and AtCg00630 and AtCg01060 and (ATZin9_1G12020 or ATZin9_4G13660) and ATZin9_1G17210 and ATZin9_1G36990 and ATZin9_1G37890 and ATZin9_1G49840 and ATZin9_2G46810 and (ATZin9_1G47310 or ATZin9_3G25330) and ATZin9_4G20440 and ATZin9_4G36360 and ATZin9_5G62090) or ((ATZin9_CG10220 or ATZin9_CG10460 or ATZin9_CG10570) and (ATZin9_CG10220 or ATZin9_CG10460 or ATZin9_CG10570) and AtCg00510 and AtCg00630 and AtCg01060 and ATZin9_1G17210 and ATZin9_1G36990 and ATZin9_1G37890 and ATZin9_1G49840 and ATZin9_2G21340 and ATZin9_2G46810 and (ATZin9_1G47310 or ATZin9_3G25330) and (ATZin9_1G12020 or ATZin9_4G13660) and ATZin9_4G20440 and ATZin9_5G62090) or ((ATZin9_CG10220 or ATZin9_CG10460 or ATZin9_CG10570) and (ATZin9_CG10220 or ATZin9_CG10460 or ATZin9_CG10570) and AtCg00510 and AtCg00630 and AtCg01060 and ATZin9_1G17210 and ATZin9_1G36990 and ATZin9_1G37890 and (ATZin9_1G47310 or ATZin9_3G25330) and ATZin9_1G49840 and ATZin9_2G46810 and (ATZin9_1G12020 or ATZin9_4G13660) and ATZin9_4G20440 and ATZin9_4G36360 and ATZin9_5G62090) or ((ATZin9_CG10220 or ATZin9_CG10460 or ATZin9_CG10570) and (ATZin9_CG10220 or ATZin9_CG10460 or ATZin9_CG10570) and AtCg00510 and AtCg00630 and AtCg01060 and ATZin9_1G17210 and ATZin9_1G36990 and ATZin9_1G37890 and ATZin9_1G49840 and ATZin9_2G46810 and (ATZin9_1G47310 or ATZin9_3G25330) and (ATZin9_1G12020 or ATZin9_4G13660) and ATZin9_4G20440 and ATZin9_4G36360 and ATZin9_5G62090)

6. Ferredoxin:NADP+ oxidoreductase, EC 1.18.1.2
   NADP+ + H+, proton + 2 Reduced ferredoxin <-> NADPH + 2 Oxidized ferredoxin  (chloroplast)
   Genes: ATZin9_1G28430 and ATZin9_5G64330

7. ferredoxin---quinone oxidoreductase (H+-translocating); NDH-1L complex; 7.1.1.10, EC 7.1.1.-
   6 H+, proton [chloroplast] + 2 Reduced ferredoxin [chloroplast] + Plastoquinone-9 [chloroplast] -> 2 Oxidized ferredoxin [chloroplast] + Plastoquinol-9 [chloroplast] + 4 H+, proton [thylakoidLumen]
   Genes: ATZin9_1G22930 or ATZin9_1G24730 or ATZin9_1G27270 or ATZin9_1G62870 or ATZin9_1G66700 or ATZin9_2G39520 or ATZin9_3G10540 or ATZin9_3G25450 or ATZin9_4G45220 or ATZin9_4G46980 or ATZin9_5G20960 or ATZin9_5G42600 or ATZin9_5G56570 or ATZin9_CG10240 or ATZin9_CG10250 or ATZin9_CG10590 or ATZin9_CG10650 or ATZin9_CG10720 or ATZin9_CG11080 or ATZin9_CG11090 or ATZin9_CG11430 or ATZin9_CG11440 or ATZin9_CG11480 or ATZin9_CG11530
   Note: 10.7554/eLife.49305

Genes: ATZin9_1G28430, ATZin9_5G64330, ATZin9_4G14180, ATZin9_CG10050, ATZin9_CG10150, ATZin9_CG11130, AtCg00130, ATZin9_CG11120, ATZin9_CG10060, ATZin9_CG10160, ATZin9_CG11110, ATZin9_CG10260, ATZin9_CG10480, ATZin9_CG10600, ATZin9_CG10660, ATZin9_CG10730, ATZin9_CG10270, ATZin9_CG10490, ATZin9_CG10610, ATZin9_CG10670, ATZin9_CG10740, ATZin9_CG10220, ATZin9_CG10460, ATZin9_CG10570, AtCg00510, AtCg00630, AtCg01060, ATZin9_1G12020, ATZin9_4G13660, ATZin9_1G17210, ATZin9_1G36990, ATZin9_1G37890, ATZin9_1G47310, ATZin9_3G25330, ATZin9_1G49840, ATZin9_2G21340, ATZin9_2G46810, ATZin9_4G20440, ATZin9_5G62090, ATZin9_4G36360, ATZin9_CG10040, ATZin9_CG10140, ATZin9_CG11140, ATZin9_CG11200, AtCg00070, AtCg00080, AtCg00220, AtCg00270, ATZin9_CG10200, ATZin9_CG10440, AtCg00300, AtCg00550, AtCg00560, AtCg00570, AtCg00580, ATZin9_CG10320, ATZin9_CG10540, ATZin9_CG10790, ATZin9_CG10860, ATZin9_CG10930, AtCg00690, AtCg00700, ATZin9_CG10330, ATZin9_CG10550, ATZin9_CG10800, ATZin9_CG10870, ATZin9_CG10940, ATZin9_1G15510, ATZin9_1G42340, ATZin9_1G59980, ATZin9_1G70640, ATZin9_2G15290, ATZin9_2G30920, ATZin9_3G30300, ATZin9_3G46220, ATZin9_5G64690, ATZin9_4G14790, ATZin9_4G28790, ATZin9_1G22930, ATZin9_1G24730, ATZin9_1G27270, ATZin9_1G62870, ATZin9_1G66700, ATZin9_2G39520, ATZin9_3G10540, ATZin9_3G25450, ATZin9_4G45220, ATZin9_4G46980, ATZin9_5G20960, ATZin9_5G42600, ATZin9_5G56570, ATZin9_CG10240, ATZin9_CG10250, ATZin9_CG10590, ATZin9_CG10650, ATZin9_CG10720, ATZin9_CG11080, ATZin9_CG11090, ATZin9_CG11430, ATZin9_CG11440, ATZin9_CG11480, ATZin9_CG11530

Subsystem: Lightreactions